# Inositol phosphate metabolism - Lactococcus lactis subsp. cremoris A76
KEGG pathway llr00562
Organism: Lactococcus lactis subsp. cremoris A76 (Prokaryotes > Bacteria > Bacilli > Lactococcus)
Projected from a reference pathway through KEGG orthologs, so not all of it need apply to this organism.
Class: Metabolism > Carbohydrate metabolism

Reactions:
  1D-myo-Inositol 3-phosphate => myo-Inositol. 1D-myo-Inositol 3-phosphate + H2O <=> myo-Inositol + Orthophosphate (R01187, EC 3.1.3.25). Catalysed by myo-inositol-1(or 4)-monophosphatase: llh_10295.
  Inositol 1-phosphate => myo-Inositol. Inositol 1-phosphate + H2O <=> myo-Inositol + Orthophosphate (R01185, EC 3.1.3.25). Catalysed by myo-inositol-1(or 4)-monophosphatase: llh_10295.
  Glycerone phosphate => D-Glyceraldehyde 3-phosphate. D-Glyceraldehyde 3-phosphate <=> Glycerone phosphate (R01015, EC 5.3.1.1). Catalysed by triosephosphate isomerase (TIM): llh_6260.
  myo-Inositol 4-phosphate => myo-Inositol. myo-Inositol 4-phosphate + H2O <=> myo-Inositol + Orthophosphate (R01186, EC 3.1.3.25). Catalysed by myo-inositol-1(or 4)-monophosphatase: llh_10295.
